Histidine metabolism in Enterococcus faecalis TX0012
Subsystem of AGORA2 Enterococcus faecalis TX0012, a genome-scale metabolic model of Enterococcus faecalis TX0012, version 2.01. It holds 3 reactions and 3 genes.

1. formimidoylglutamase, EC 3.5.3.8
   N-Formimidoyl-L-glutamate + H2O + H+ → Formamide + L-glutamate  (cytosol)
   Genes: HMPREF9499_RS13005
   MetaNetX MNXR33152

2. Imidazole Acetaldeyde Dehydrogenase, EC 1.2.1.3
   H2O + imidazole-4-acetaldehyde + NAD+ → 2 H+ + imidazol-4-ylacetate + NADH  (cytosol)
   Genes: WP_002361555.1
   Rhea 31062; KEGG R04065; MetaNetX MNXR95745

3. N-Formyl-L-aspartate amidohydrolase
   H2O + N-Formyl-L-aspartate ⇌ L-aspartate + Formate  (cytosol)
   Genes: HMPREF9499_RS07800

Genes: HMPREF9499_RS13005, WP_002361555.1, HMPREF9499_RS07800